Recon3D_copy (cdanielmachado/fluxbound): Steroid biosynthesis
Organism: Homo sapiens
7 reactions and 8 genes.
The model file names no subsystems; reactions are grouped by the subsystem or pathway that their identifiers have in BiGG, VMH, KEGG or MetaCyc, so a group may be only a fragment of its pathway.

- 2 H+ + Hydroxymethylglutaryl CoA + 2 NADPH -> CoA + R Mevalonate + 2 NADP+ in the peroxisome/glyoxysome. Hydroxymethylglutaryl CoA reductase (ir) (EC 1.1.1.34), encoded by HMGCR.
- ATP + R Mevalonate -> R 5 Phosphomevalonate + ADP + H+ in the peroxisome/glyoxysome. Mevalonate kinase (atp) (EC 2.7.1.36), encoded by MVK.
- R 5 Phosphomevalonate + ATP -> R 5 Diphosphomevalonate + ADP in the peroxisome/glyoxysome. Phosphomevalonate kinase (EC 2.7.4.2), encoded by PMVK.
- R 5 Diphosphomevalonate + ATP -> ADP + CO2 + Isopentenyl diphosphate + Phosphate in the peroxisome/glyoxysome. Diphosphomevalonate decarboxylase (EC 4.1.1.33), encoded by MVD.
- Isopentenyl diphosphate <-> Dimethylallyl diphosphate in the peroxisome/glyoxysome. Isopentenyl-diphosphate D-isomerase (EC 5.3.3.2), encoded by IDI1 or IDI2.
- 4 4 dimethylcholesta 8 14 24 trienol + H+ + NADPH -> 4 4 dimethylzymosterol + NADP+ in the endoplasmic reticulum. C-14 sterol reductase, encoded by TM7SF2.
- S Squalene 2 3 epoxide -> Lanosterol in the endoplasmic reticulum. Lanosterol synthase (EC 5.4.99.7), encoded by LSS.